Pentose and glucuronate interconversions in Spirosoma linguale (strain ATCC 33905 / DSM 74 / LMG 10896)
Subsystem of Path2Models BMID000000141230, a genome-scale metabolic model of Spirosoma linguale (strain ATCC 33905 / DSM 74 / LMG 10896). It holds 20 reactions and 41 genes.
The model assigns no subsystems; reactions are grouped by the KEGG pathway of their KEGG reaction, so a group may be only a fragment of its pathway. Arrows are two-way because the pipeline did not curate directions.

- D-xylulose 5-phosphate(2-) ⇌ D-ribulose 5-phosphate(2-) in the intracellular. D-Ribulose-5-phosphate 3-epimerase (EC 5.1.3.1), encoded by Slin_2540 or MetaCyc_GHKB_2557_MONOMER.
- H(+) + D-ribulose 5-phosphate(2-) + ADP ⇌ ATP + D-Ribulose in the intracellular. ATP:D-ribulose 5-phosphotransferase (EC 2.7.1.16, 2.7.1.47), encoded by Slin_1239.
- acceptor beta-D-glucuronoside + H2O ⇌ D-glucopyranuronate + a primary alcohol in the intracellular. beta-D-glucuronoside glucuronosohydrolase (EC 3.2.1.31), encoded by Slin_2419.
- H(+) + 1-phosphonato-alpha-D-glucuronate(3-) + ADP ⇌ D-glucopyranuronate + ATP in the intracellular. ATP:D-glucuronate 1-phosphotransferase (EC 2.7.1.43), encoded by Slin_4183.
- D-glucopyranuronate ⇌ D-fructuronate in the intracellular. D-glucuronate aldose-ketose-isomerase (EC 5.3.1.12), encoded by Slin_1060 or Slin_4786.
- L-arabinopyranose ⇌ L-Ribulose in the intracellular. L-Arabinose aldose-ketose-isomerase (EC 5.3.1.4), encoded by Slin_1238 or Slin_6560.
- H(+) + ADP + L-ribulose 5-phosphate(2-) ⇌ L-Ribulose + ATP in the intracellular. ATP:L-ribulose 5-phosphotransferase (EC 2.7.1.16), encoded by Slin_1239.
- D-xylulose 5-phosphate(2-) ⇌ L-ribulose 5-phosphate(2-) in the intracellular. L-ribulose-5-phosphate 4-epimerase (EC 5.1.3.4), encoded by Slin_1236 or MetaCyc_GHKB_1241_MONOMER.
- H(+) + D-xylulose 5-phosphate(2-) + ADP ⇌ ATP + D-Xylulose in the intracellular. ATP:D-xylulose 5-phosphotransferase (EC 2.7.1.17), encoded by Slin_4247.
- D-xylose ⇌ D-Xylulose in the intracellular. D-xylose aldose-ketose-isomerase (EC 5.3.1.5), encoded by Slin_0349 or Slin_4384.
- H(+) + diphosphate(3-) + UDP-D-glucose(2-) ⇌ H(+) + UTP (3-) + alpha-D-glucose 1-phosphate(2-) in the intracellular. UTP:alpha-D-glucose-1-phosphate uridylyltransferase (EC 2.7.7.9), encoded by Slin_2596 or Slin_4182 or MetaCyc_GHKB_2614_MONOMER or MetaCyc_GHKB_4213_MONOMER.
- D-Tagaturonate ⇌ alpha-D-galacturonate in the intracellular. D-Galacturonate aldose-ketose-isomerase (EC 5.3.1.12), encoded by Slin_1060 or Slin_4786.
- H2O + a pectin ⇌ methanol + Pectate in the intracellular. Pectin pectylhydrolase (EC 3.1.1.11), encoded by Slin_4787.
- 5-dehydro-4-deoxy-D-glucuronate ⇌ 3-deoxy-D-glycero-hexo-2,5-diulosonate in the intracellular. 5-Dehydro-4-deoxy-D-glucuronate ketol-isomerase (EC 5.3.1.17), encoded by Slin_3403 or MetaCyc_GHKB_3428_MONOMER.
- H(+) + NADH(2-) + 3-deoxy-D-glycero-hexo-2,5-diulosonate ⇌ 2-dehydro-3-deoxy-D-gluconate + NAD(+) in the intracellular. 2-Dehydro-3-deoxy-D-gluconate:NAD+ 5-oxidoreductase (EC 1.1.1.125, 1.1.1.127), encoded by Slin_3404 or MetaCyc_GHKB_3429_MONOMER.
- H2O + 2-dehydro-3-deoxy-D-gluconate ⇌ D-mannonate in the intracellular. D-mannonate hydro-lyase (EC 4.2.1.8), encoded by Slin_1059 or Slin_1069 or Slin_3895 or MetaCyc_GHKB_1071_MONOMER or MetaCyc_GHKB_1061_MONOMER or MetaCyc_GHKB_3925_MONOMER or MetaCyc_GHKB_6252_MONOMER.
- H2O + 2-dehydro-3-deoxy-D-gluconate ⇌ D-altronate in the intracellular. D-altronate hydro-lyase (2-dehydro-3-deoxy-D-gluconate-forming) (EC 4.2.1.7), encoded by Slin_0416 or Slin_4785 or MetaCyc_GHKB_416_MONOMER or MetaCyc_GHKB_4821_MONOMER.
- H(+) + NADH(2-) + D-Tagaturonate ⇌ D-altronate + NAD(+) in the intracellular. D-Altronate:NAD+ 3-oxidoreductase (EC 1.1.1.57, 1.1.1.58), encoded by Slin_1056 or Slin_1247.
- H2O + UDP-D-glucose(2-) + 2 NAD(+) ⇌ 3 H(+) + 2 NADH(2-) + UDP-alpha-D-glucuronate(3-) in the intracellular. UDP-glucose:NAD+ 6-oxidoreductase (EC 1.1.1.22), encoded by Slin_3526 or MetaCyc_GHKB_3551_MONOMER.
- H2O + NADP(+) + 2,5-dioxopentanoate ⇌ 2 H(+) + 2-oxoglutarate + NADPH in the intracellular. 2,5-dioxopentanoate:NADP+ 5-oxidoreductase (EC 1.2.1.-, 1.2.1.26, 1.2.1.3), encoded by Slin_1742 or Slin_2333 or Slin_3069.